One subsystem of AGORA2 Blautia nov ERR1022340, a genome-scale metabolic model of Blautia nov ERR1022340, version 2.01: 123 reactions and 124 genes.

1. Demand for ATP, Cytosolic
   ATP + H2O → ADP + H+ + phosphate  (cytosol)

2. DNA replication
   → DNA replication  (cytosol)
   Genes: (ERR1022340.contigs.RAST.CDS.2130 or ERR1022340.contigs.RAST.CDS.1769 or ERR1022340.contigs.RAST.CDS.1102 or ERR1022340.contigs.RAST.CDS.2675 or ERR1022340.contigs.RAST.CDS.1967 or ERR1022340.contigs.RAST.CDS.2654 or ERR1022340.contigs.RAST.CDS.217) and unknown gene and ERR1022340.contigs.RAST.CDS.3382 and ERR1022340.contigs.RAST.CDS.3012 and (ERR1022340.contigs.RAST.CDS.245 or ERR1022340.contigs.RAST.CDS.1328 or ERR1022340.contigs.RAST.CDS.2784) and ERR1022340.contigs.RAST.CDS.3011 and ERR1022340.contigs.RAST.CDS.2962 and unknown gene and (ERR1022340.contigs.RAST.CDS.2441 or ERR1022340.contigs.RAST.CDS.853) and ERR1022340.contigs.RAST.CDS.2121 and (ERR1022340.contigs.RAST.CDS.815 or ERR1022340.contigs.RAST.CDS.1002) and ERR1022340.contigs.RAST.CDS.781 and unknown gene and ERR1022340.contigs.RAST.CDS.2803 and unknown gene and (ERR1022340.contigs.RAST.CDS.757 or ERR1022340.contigs.RAST.CDS.1085) and (ERR1022340.contigs.RAST.CDS.756 or ERR1022340.contigs.RAST.CDS.1084) and ERR1022340.contigs.RAST.CDS.764 and ERR1022340.contigs.RAST.CDS.782 and ERR1022340.contigs.RAST.CDS.2252 and (ERR1022340.contigs.RAST.CDS.1334 or ERR1022340.contigs.RAST.CDS.2405) and (ERR1022340.contigs.RAST.CDS.122 or ERR1022340.contigs.RAST.CDS.2688 or ERR1022340.contigs.RAST.CDS.690 or ERR1022340.contigs.RAST.CDS.2820 or ERR1022340.contigs.RAST.CDS.2726 or ERR1022340.contigs.RAST.CDS.1504) and (ERR1022340.contigs.RAST.CDS.1743 or ERR1022340.contigs.RAST.CDS.617)

3. Protein biosynthesis
   → Protein biosynthesis  (cytosol)
   Genes: ERR1022340.contigs.RAST.CDS.584 and ERR1022340.contigs.RAST.CDS.200 and ERR1022340.contigs.RAST.CDS.3417 and ERR1022340.contigs.RAST.CDS.3425 and ERR1022340.contigs.RAST.CDS.21 and ERR1022340.contigs.RAST.CDS.201 and ERR1022340.contigs.RAST.CDS.2222 and ERR1022340.contigs.RAST.CDS.3433 and ERR1022340.contigs.RAST.CDS.1552 and ERR1022340.contigs.RAST.CDS.3426 and unknown gene and ERR1022340.contigs.RAST.CDS.2627 and ERR1022340.contigs.RAST.CDS.2595 and ERR1022340.contigs.RAST.CDS.586 and ERR1022340.contigs.RAST.CDS.3419 and ERR1022340.contigs.RAST.CDS.1074 and ERR1022340.contigs.RAST.CDS.816 and ERR1022340.contigs.RAST.CDS.1263 and ERR1022340.contigs.RAST.CDS.2568 and ERR1022340.contigs.RAST.CDS.2223 and ERR1022340.contigs.RAST.CDS.3431 and ERR1022340.contigs.RAST.CDS.2561 and ERR1022340.contigs.RAST.CDS.818 and ERR1022340.contigs.RAST.CDS.3416 and ERR1022340.contigs.RAST.CDS.783 and ERR1022340.contigs.RAST.CDS.3437 and ERR1022340.contigs.RAST.CDS.3428 and ERR1022340.contigs.RAST.CDS.3430 and ERR1022340.contigs.RAST.CDS.2824 and ERR1022340.contigs.RAST.CDS.157 and ERR1022340.contigs.RAST.CDS.2115 and ERR1022340.contigs.RAST.CDS.561 and ERR1022340.contigs.RAST.CDS.3445 and ERR1022340.contigs.RAST.CDS.1823 and ERR1022340.contigs.RAST.CDS.2992 and ERR1022340.contigs.RAST.CDS.3435 and ERR1022340.contigs.RAST.CDS.3444 and ERR1022340.contigs.RAST.CDS.806 and ERR1022340.contigs.RAST.CDS.3042 and ERR1022340.contigs.RAST.CDS.3076 and unknown gene and ERR1022340.contigs.RAST.CDS.3005 and unknown gene and ERR1022340.contigs.RAST.CDS.852 and ERR1022340.contigs.RAST.CDS.814 and ERR1022340.contigs.RAST.CDS.3427 and ERR1022340.contigs.RAST.CDS.158 and ERR1022340.contigs.RAST.CDS.3442 and ERR1022340.contigs.RAST.CDS.2250 and ERR1022340.contigs.RAST.CDS.3440 and ERR1022340.contigs.RAST.CDS.3396 and ERR1022340.contigs.RAST.CDS.22 and ERR1022340.contigs.RAST.CDS.3443 and ERR1022340.contigs.RAST.CDS.1259 and ERR1022340.contigs.RAST.CDS.2957 and ERR1022340.contigs.RAST.CDS.3436 and ERR1022340.contigs.RAST.CDS.162 and ERR1022340.contigs.RAST.CDS.3004 and ERR1022340.contigs.RAST.CDS.145 and ERR1022340.contigs.RAST.CDS.3441 and ERR1022340.contigs.RAST.CDS.3429 and ERR1022340.contigs.RAST.CDS.3074 and (ERR1022340.contigs.RAST.CDS.583 or ERR1022340.contigs.RAST.CDS.1553) and ERR1022340.contigs.RAST.CDS.3377 and ERR1022340.contigs.RAST.CDS.3418 and ERR1022340.contigs.RAST.CDS.3438 and ERR1022340.contigs.RAST.CDS.2307 and ERR1022340.contigs.RAST.CDS.3439 and ERR1022340.contigs.RAST.CDS.2569 and ERR1022340.contigs.RAST.CDS.2586 and ERR1022340.contigs.RAST.CDS.3414 and ERR1022340.contigs.RAST.CDS.3465 and ERR1022340.contigs.RAST.CDS.3434 and ERR1022340.contigs.RAST.CDS.3006 and ERR1022340.contigs.RAST.CDS.3432 and ERR1022340.contigs.RAST.CDS.585 and ERR1022340.contigs.RAST.CDS.2969

4. RNA transcription
   → RNA transcription  (cytosol)
   Genes: ERR1022340.contigs.RAST.CDS.198 and ERR1022340.contigs.RAST.CDS.2325 and ERR1022340.contigs.RAST.CDS.1101 and ERR1022340.contigs.RAST.CDS.2972 and ERR1022340.contigs.RAST.CDS.2961 and ERR1022340.contigs.RAST.CDS.1350 and ERR1022340.contigs.RAST.CDS.3415 and ERR1022340.contigs.RAST.CDS.784 and ERR1022340.contigs.RAST.CDS.1082 and ERR1022340.contigs.RAST.CDS.3386 and ERR1022340.contigs.RAST.CDS.199 and unknown genes

Boundary reactions, cytosol, leaves the system: 4-Hydroxy-benzyl alcohol; 5-deoxyribose; Biotin.

Boundary reactions, cytosol, both ways: 4,5-dihydroxy-2,3-pentanedione; Produced biomass; Peptidoglycan polymer (n-1 subunits).

Boundary reactions, extracellular space, both ways: meso-2,6-Diaminoheptanedioate; Acetate; Acetaldehyde; N-acetyl-D-glucosamine; Adenosylcobalamin; D-alanine; L-alanine; L-alanyl-L-aspartate; L-alanyl-L-glutamine; L-alanyl-L-glutamate; L-alanylglycine; L-alanyl-L-histidine; L-alanyl-L-leucine; L-alanyl-L-threonine; Allantoin; L-arabinose; Arbutin; Biotin; calcium(2+); Cob(I)alamin; Cob(II)alamin; Cadmium; L-cysteinylglycine; Chloride; Carbon dioxide; Co2+; chromate; cytosine; Cu2+; laurate; Dextrin; 2-deoxy-D-ribose; Ethanol; Fe2+; Fe3+; Folate; Formate; D-Fructose; Fumarate; D-Galactose; galactitol; D-Glucosamine; D-glucose; L-glutamate; Glycyl-L-asparagine; Glycyl-L-aspartate; Glycerol 3-phosphate; Gly-Cys; Glycyl-L-glutamine; Glycyl-L-glutamate; Glycylleucine; Glycyl-L-methionine; Glycylphenylalanine; Glycylproline; Glycyl-L-tyrosine; proton; Hydrogen; Water; Hg2+; L-histidine; Hypoxanthine; L-isoleucine; potassium; D-lactate; L-lactate; L-leucine; L-lysine; Maltose; Maltohexaose; maltotriose; D-Mannose; D-Methionine; L-methionine; L-methionyl-L-alanine; L-methionine-R-sulfoxide; L-Methionine Sulfoxide; magnesium; Mn2+; D-Mannitol; Menaquinone 7; Sodium; Ammonium; Nitrite; O2; octadecanoate (n-C18:0); Lead; L-phenylalanine; Protoheme; hydrogenphosphate; (R)-Pantothenate; L-proline; Putrescine; D-ribose; Riboflavin; Salicin; D-glucitol; L-serine; Siroheme; sulfate; Spermidine; Stachyose; Succinate; Sucrose; Thiamin; Trehalose; thiosulfate(2-); tetradecanoate (n-C14:0); L-tyrosine; uracil; L-valine; Xanthine; aldehydo-D-xylose; Zinc.

Genes: ERR1022340.contigs.RAST.CDS.2130, ERR1022340.contigs.RAST.CDS.1769, ERR1022340.contigs.RAST.CDS.1102, ERR1022340.contigs.RAST.CDS.2675, ERR1022340.contigs.RAST.CDS.1967, ERR1022340.contigs.RAST.CDS.2654, ERR1022340.contigs.RAST.CDS.217, ERR1022340.contigs.RAST.CDS.3382, ERR1022340.contigs.RAST.CDS.3012, ERR1022340.contigs.RAST.CDS.245, ERR1022340.contigs.RAST.CDS.1328, ERR1022340.contigs.RAST.CDS.2784, ERR1022340.contigs.RAST.CDS.3011, ERR1022340.contigs.RAST.CDS.2962, ERR1022340.contigs.RAST.CDS.2441, ERR1022340.contigs.RAST.CDS.853, ERR1022340.contigs.RAST.CDS.2121, ERR1022340.contigs.RAST.CDS.815, ERR1022340.contigs.RAST.CDS.1002, ERR1022340.contigs.RAST.CDS.781, ERR1022340.contigs.RAST.CDS.2803, ERR1022340.contigs.RAST.CDS.757, ERR1022340.contigs.RAST.CDS.1085, ERR1022340.contigs.RAST.CDS.756, ERR1022340.contigs.RAST.CDS.1084, ERR1022340.contigs.RAST.CDS.764, ERR1022340.contigs.RAST.CDS.782, ERR1022340.contigs.RAST.CDS.2252, ERR1022340.contigs.RAST.CDS.1334, ERR1022340.contigs.RAST.CDS.2405, ERR1022340.contigs.RAST.CDS.122, ERR1022340.contigs.RAST.CDS.2688, ERR1022340.contigs.RAST.CDS.690, ERR1022340.contigs.RAST.CDS.2820, ERR1022340.contigs.RAST.CDS.2726, ERR1022340.contigs.RAST.CDS.1504, ERR1022340.contigs.RAST.CDS.1743, ERR1022340.contigs.RAST.CDS.617, ERR1022340.contigs.RAST.CDS.584, ERR1022340.contigs.RAST.CDS.200, ERR1022340.contigs.RAST.CDS.3417, ERR1022340.contigs.RAST.CDS.3425, ERR1022340.contigs.RAST.CDS.21, ERR1022340.contigs.RAST.CDS.201, ERR1022340.contigs.RAST.CDS.2222, ERR1022340.contigs.RAST.CDS.3433, ERR1022340.contigs.RAST.CDS.1552, ERR1022340.contigs.RAST.CDS.3426, ERR1022340.contigs.RAST.CDS.2627, ERR1022340.contigs.RAST.CDS.2595, ERR1022340.contigs.RAST.CDS.586, ERR1022340.contigs.RAST.CDS.3419, ERR1022340.contigs.RAST.CDS.1074, ERR1022340.contigs.RAST.CDS.816, ERR1022340.contigs.RAST.CDS.1263, ERR1022340.contigs.RAST.CDS.2568, ERR1022340.contigs.RAST.CDS.2223, ERR1022340.contigs.RAST.CDS.3431, ERR1022340.contigs.RAST.CDS.2561, ERR1022340.contigs.RAST.CDS.818, ERR1022340.contigs.RAST.CDS.3416, ERR1022340.contigs.RAST.CDS.783, ERR1022340.contigs.RAST.CDS.3437, ERR1022340.contigs.RAST.CDS.3428, ERR1022340.contigs.RAST.CDS.3430, ERR1022340.contigs.RAST.CDS.2824, ERR1022340.contigs.RAST.CDS.157, ERR1022340.contigs.RAST.CDS.2115, ERR1022340.contigs.RAST.CDS.561, ERR1022340.contigs.RAST.CDS.3445, ERR1022340.contigs.RAST.CDS.1823, ERR1022340.contigs.RAST.CDS.2992, ERR1022340.contigs.RAST.CDS.3435, ERR1022340.contigs.RAST.CDS.3444, ERR1022340.contigs.RAST.CDS.806, ERR1022340.contigs.RAST.CDS.3042, ERR1022340.contigs.RAST.CDS.3076, ERR1022340.contigs.RAST.CDS.3005, ERR1022340.contigs.RAST.CDS.852, ERR1022340.contigs.RAST.CDS.814, ERR1022340.contigs.RAST.CDS.3427, ERR1022340.contigs.RAST.CDS.158, ERR1022340.contigs.RAST.CDS.3442, ERR1022340.contigs.RAST.CDS.2250, ERR1022340.contigs.RAST.CDS.3440, ERR1022340.contigs.RAST.CDS.3396, ERR1022340.contigs.RAST.CDS.22, ERR1022340.contigs.RAST.CDS.3443, ERR1022340.contigs.RAST.CDS.1259, ERR1022340.contigs.RAST.CDS.2957, ERR1022340.contigs.RAST.CDS.3436, ERR1022340.contigs.RAST.CDS.162, ERR1022340.contigs.RAST.CDS.3004, ERR1022340.contigs.RAST.CDS.145, ERR1022340.contigs.RAST.CDS.3441, ERR1022340.contigs.RAST.CDS.3429, ERR1022340.contigs.RAST.CDS.3074, ERR1022340.contigs.RAST.CDS.583, ERR1022340.contigs.RAST.CDS.1553, ERR1022340.contigs.RAST.CDS.3377, ERR1022340.contigs.RAST.CDS.3418, ERR1022340.contigs.RAST.CDS.3438, ERR1022340.contigs.RAST.CDS.2307, ERR1022340.contigs.RAST.CDS.3439, ERR1022340.contigs.RAST.CDS.2569, ERR1022340.contigs.RAST.CDS.2586, ERR1022340.contigs.RAST.CDS.3414, ERR1022340.contigs.RAST.CDS.3465, ERR1022340.contigs.RAST.CDS.3434, ERR1022340.contigs.RAST.CDS.3006, ERR1022340.contigs.RAST.CDS.3432, ERR1022340.contigs.RAST.CDS.585, ERR1022340.contigs.RAST.CDS.2969, ERR1022340.contigs.RAST.CDS.198, ERR1022340.contigs.RAST.CDS.2325, ERR1022340.contigs.RAST.CDS.1101, ERR1022340.contigs.RAST.CDS.2972, ERR1022340.contigs.RAST.CDS.2961, ERR1022340.contigs.RAST.CDS.1350, ERR1022340.contigs.RAST.CDS.3415, ERR1022340.contigs.RAST.CDS.784, ERR1022340.contigs.RAST.CDS.1082, ERR1022340.contigs.RAST.CDS.3386, ERR1022340.contigs.RAST.CDS.199

Subsystem: Exchange/demand reaction